Path2Models BMID000000141005: Reactions with no subsystem (part 5 of 5)
Organism: Pseudoxanthomonas spadix (strain BD-a59)
775 reactions and 535 genes.

reaction | equation | compartment | EC | gene rule | PMID
MNXR59599_i: S-(2-Hydroxyacyl)glutathione hydrolase | H2O + S-(2-hydroxyacyl)glutathione <-> glutathione + 2-hydroxy carboxylate | intracellular | 3.1.2.6 | MetaCyc_GH5V_2228_MONOMER | -
MNXR21182_i | 4 H2O + 2 a peptidoglycan dimer (mycobacteria) <-> H(+) + a peptidoglycan with D,D cross-links (mycobacteria) + 4 D-alanine zwitterion + ω, mono-trans,octa-cis-decaprenyl diphosphate | intracellular | - | - | -
MNXR21372_i | H(+) + ω, mono-trans,octa-cis-decaprenyl diphosphate + a peptidoglycan dimer (mycobacteria) <-> 2 N-acetylglucosamine--N-acetylmuramyl-(pentapeptide) pyrophosphoryl-decaprenol | intracellular | 2.4.1.- | - | -
MNXR62270_i | H(+) + N-acetylglucosamine--N-acetylmuramyl-(pentapeptide) pyrophosphoryl-decaprenol + UDP <-> N-acetylmuramoyl-pentapeptide-diphospho-decaprenol + UDP-N-acetyl-alpha-D-glucosamine(2-) | intracellular | 2.4.1.227 | MetaCyc_GH5V_380_MONOMER | -
MNXR62269_i | UDP-N-acetylmuramoyl-L-alanyl-D-glutamyl-6-carboxy-L-lysyl-D-alanyl-D-alanine + trans,octacis-decaprenyl phosphate <-> N-acetylmuramoyl-pentapeptide-diphospho-decaprenol + UMP(2-) | intracellular | 2.7.8.- | MetaCyc_GH5V_378_MONOMER | -
RXN-14025 | UMP(2-) + H2O <-> uridine + phosphate | intracellular | - | MetaCyc_GH5V_1503_MONOMER | -
MNXR37391_i | ditrans,octacis-undecaprenyl phosphate + UDP-N-acetylmuramoyl-L-alanyl-γ-D-glutamyl-L-lysyl-D-alanine <-> N-acetylmuramoyl-L-alanyl-γ-D-glutamyl-L-lysyl- D-alanyl-diphosphoundecaprenol + UMP(2-) | intracellular | 2.7.8.13 | MetaCyc_GH5V_378_MONOMER | -
MNXR62354_i | H(+) + N-acetylmuramoyl-L-alanyl-D-glutamyl-L-lysyl-D-alanine-diphosphoundecaprenyl-N-acetylglucosamine + UDP <-> N-acetylmuramoyl-L-alanyl-γ-D-glutamyl-L-lysyl- D-alanyl-diphosphoundecaprenol + UDP-N-acetyl-alpha-D-glucosamine(2-) | intracellular | 2.4.1.227 | MetaCyc_GH5V_380_MONOMER | -
MNXR36198_i | UDP-N-acetylmuramoyl-L-alanyl-gamma-D-glutamyl-L-lysyl-D-alanyl-D-alanine(3-) + ditrans,octacis-undecaprenyl phosphate <-> undecaprenyldiphosphonato-N-acetylmuramoyl-L-alanyl-D-gamma-glutamyl-L-lysyl-D-alanyl-D-alanine + UMP(2-) | intracellular | 2.7.8.13 | MetaCyc_GH5V_378_MONOMER | -
MNXR37458_i | UDP-D-glucose(2-) + ditrans,octacis-undecaprenyl phosphate <-> α-D-glucopyranosyl-diphosphoundecaprenol + UMP(2-) | intracellular | 2.7.8.31 | MetaCyc_GH5V_1053_MONOMER or MetaCyc_GH5V_1339_MONOMER | -
MNXR21181_i | 4 H2O + 2 a peptidoglycan dimer (mycobacteria) <-> H(+) + a peptidoglycan with L,D cross-links (mycobacteria) + 4 D-alanine zwitterion + ω, mono-trans,octa-cis-decaprenyl diphosphate | intracellular | - | - | -
MNXR60968_i: UDP-N-acetylmuramoyl-L-alanyl-D-glutamyl-6-carboxy-L-lysyl-D-alanyl-D-alanine carboxypeptidase | D-alanine zwitterion + UDP-N-acetylmuramoyl-L-alanyl-D-glutamyl-meso-2,6-diaminoheptanedioate-D-alanine(4-) <-> UDP-N-acetylmuramoyl-L-alanyl-D-glutamyl-6-carboxy-L-lysyl-D-alanyl-D-alanine + H2O | intracellular | 3.4.17.8 | MetaCyc_GH5V_472_MONOMER or MetaCyc_GH5V_1033_MONOMER | -
MNXR62278_i | H(+) + a peptidoglycan with D,D cross-link (S. aureus) + 4 D-alanine zwitterion + Undecaprenyl diphosphate <-> 2 a peptidoglycan dimer (S. aureus) + 3 H2O | intracellular | 3.4.16.4 | MetaCyc_GH5V_472_MONOMER or MetaCyc_GH5V_1033_MONOMER | -
MNXR62348_i | a peptidoglycan dimer (meso-diaminopimelate containing) + 2 H2O <-> a peptidoglycan with D,D cross-links (meso-diaminopimelate containing) + 2 D-alanine zwitterion + Undecaprenyl diphosphate | intracellular | 3.4.16.4 | MetaCyc_GH5V_472_MONOMER or MetaCyc_GH5V_1033_MONOMER | -
MNXR62358_i | H(+) + a peptidoglycan with D,D cross-link (E. faecium) + 4 D-alanine zwitterion + Undecaprenyl diphosphate <-> 2 a peptidoglycan dimer (E. faeciums) + 3 H2O | intracellular | 3.4.16.4 | MetaCyc_GH5V_472_MONOMER or MetaCyc_GH5V_1033_MONOMER | -
MNXR19851_i | D-alanine zwitterion + a N-acetylglucosamine--N-acetylmuramyl-(tetrapeptide) pyrophosphoryl-undecaprenol <-> a lipid II + H2O | intracellular | 3.4.16.4 | MetaCyc_GH5V_472_MONOMER or MetaCyc_GH5V_1033_MONOMER | -
MNXR35070_i | D-alanine zwitterion + UDP-N-acetylmuramoyl-L-alanyl-γ-D-glutamyl-L-lysyl-D-alanine <-> UDP-N-acetylmuramoyl-L-alanyl-gamma-D-glutamyl-L-lysyl-D-alanyl-D-alanine(3-) + H2O | intracellular | 3.4.17.14 | MetaCyc_GH5V_472_MONOMER or MetaCyc_GH5V_1033_MONOMER | -
MNXR61525_i | undecaprenyldiphosphonato-N-acetyl-(N-acetylglucosaminyl)muramoyl-L-alanyl-gamma-D-glutamyl-L-lysyl-D-alanyl-D-alanine + peptidoglycan <-> peptidoglycan + Undecaprenyl diphosphate | intracellular | 2.4.1.129 | - | -
MNXR63920_i | H(+) + a peptidoglycan dimer (meso-diaminopimelate containing) + Undecaprenyl diphosphate <-> 2 N-acetylmuramoyl-L-alanyl-D-glutamyl-meso-2,6-diaminopimelyl-D-alanyl-D-alanine-diphosphoundecaprenyl-N-acetylglucosamine | intracellular | 2.4.1.129 | MetaCyc_GH5V_793_MONOMER | -
MNXR22505_i | L-canavanine + fumarate(2-) <-> canavaninosuccinate | intracellular | 4.3.2.1 | MetaCyc_GH5V_1433_MONOMER | -
RXN-13908 | 10-formyltetrahydrofolate-4a-carbinolamine: C20H21N7O8 <-> q-10-formyldihydrofolate: C20H19N7O7 + H2O | intracellular | - | MetaCyc_GH5V_1903_MONOMER | -
MNXR22800_i | 2 a biotinylated [BCCP monomer] <-> a biotinylated [BCCP dimer] | intracellular | - | - | -
MNXR6217_i: 3-isopropylmalate dehydratase | (2S)-2-isopropylmalate(2-) <-> (2R,3S)-3-isopropylmalate(2-) | intracellular | 4.2.1.33 | DSC_13715 or DSC_13725 or MetaCyc_GH5V_2582_MONOMER or MetaCyc_GH5V_2584_MONOMER | -
MNXR22021_i | H2O + salicyl-6-hydroxy-2-cyclohexene-on-oyl <-> H(+) + salicyl alcohol + 6-hydroxy-2-cyclohexen-one-carboxylate | intracellular | 3.1.1.1 | MetaCyc_GH5V_499_MONOMER | -
MNXR22022_i | H2O + benzyl-6-hydroxy-2-cyclohexene-on-oyl <-> H(+) + benzyl alcohol + 6-hydroxy-2-cyclohexen-one-carboxylate | intracellular | 3.1.1.1 | MetaCyc_GH5V_499_MONOMER | -
MNXR63919_i | 3-trans,5-cis-tetradecadienoyl-CoA <-> 2-trans,5-cis-tetradecadienoyl-CoA | intracellular | - | - | -
MNXR24269_i | H2O + 2-trans,5-cis-tetradecadienoyl-CoA <-> 3-hydroxy-5-cis-tetradecenoyl-CoA | intracellular | - | MetaCyc_GH5V_241_MONOMER or MetaCyc_GH5V_727_MONOMER or MetaCyc_GH5V_728_MONOMER or MetaCyc_GH5V_1489_MONOMER or MetaCyc_GH5V_1718_MONOMER or MetaCyc_GH5V_1996_MONOMER | -
MNXR56106_i | H(+) + picolinate + H2O <-> 2-aminomuconic 6-semialdehyde | intracellular | - | - | -
MNXR63002_i | 2-Hydroxy-2,4-pentadienoate <-> (3Z)-2-oxopent-3-enoate | intracellular | - | - | -
RXN-14026 | CMP + H2O <-> cytidine + phosphate | intracellular | - | MetaCyc_GH5V_1503_MONOMER | -
MNXR24096_i | H(+) + 3-isopropenyl-6-oxoheptanoate <-> 7-hydroxy-4-isopropenyl-7-methyloxepan-2-one | intracellular | 1.14.13.105 | - | -
MNXR22557_i | pyruvate + hydroxylamine <-> H2O + pyruvate oxime | intracellular | - | - | -
MNXR63184_i | 2-acylglycerol <-> a monoacylglycerol | intracellular | - | - | -
MNXR2316_i | (6R)-5,10-methenyltetrahydrofolate + ADP + phosphate <-> (6S)-5-formyltetrahydrofolate(2-) + ATP | intracellular | 6.3.3.2 | MetaCyc_GH5V_2552_MONOMER | -
MNXR20028_i | a 3'-terminal unsaturated sugar + a 5'-phosphopolynucleotide <-> a DNA containing abasic site | intracellular | 4.2.99.18 | MetaCyc_GH5V_2002_MONOMER | -
MNXR61737_i | a DNA containing pyrimidine dimer + H2O <-> a DNA containing abasic site | intracellular | 3.2.2.17 | MetaCyc_GH5V_2121_MONOMER | -
MNXR61672_i | starch + H2O <-> glucose + beta-maltose | intracellular | 3.2.1.1 | MetaCyc_GH5V_2546_MONOMER | -
MNXR62565_i | starch + H2O <-> D-glucopyranose + linear maltodextrin + beta-maltose | intracellular | 3.2.1.- | MetaCyc_GH5V_2546_MONOMER | -
MNXR63227_i | H2O + glycogen <-> linear maltodextrin | intracellular | 3.2.1.68 | MetaCyc_GH5V_2726_MONOMER | -
MNXR61690_i | alpha,alpha-trehalose + linear maltodextrin <-> a maltooligosyl-trehalose | intracellular | 3.2.1.141 | MetaCyc_GH5V_2546_MONOMER or MetaCyc_GH5V_2730_MONOMER | -
MNXR61837_i | linear maltodextrin <-> a maltooligosyl-trehalose | intracellular | 5.4.99.15 | MetaCyc_GH5V_2728_MONOMER | -
MNXR62566_i | linear maltodextrin + alpha-D-glucose <-> linear maltodextrin + beta-maltose | intracellular | 2.4.1.25 | MetaCyc_GH5V_2729_MONOMER | -
MNXR59286_i: 1,4-alpha-D-Glucan:orthophosphate alpha-D-glucosyltransferase | linear maltodextrin + phosphate <-> linear maltodextrin + alpha-D-glucose 1-phosphate(2-) | intracellular | 2.4.1.1 | MetaCyc_GH5V_929_MONOMER | -
MNXR33869_i: alpha,alpha-trehalose:phosphate alpha-D-glucosyltransferase | alpha,alpha-trehalose + phosphate <-> alpha-D-glucose 1-phosphate(2-) + alpha-D-glucose | intracellular | 2.4.1.231 | MetaCyc_GH5V_2545_MONOMER | -
MNXR61734_i | H2O + alpha-D-glucose <-> alpha-maltohexaose + alpha-D-glucose | intracellular | 3.2.1.1, 3.2.1.98 | MetaCyc_GH5V_2546_MONOMER | -
MNXR61869_i | H2O + alpha-D-glucose <-> alpha-maltopentaose + alpha-D-glucose | intracellular | 3.2.1.1 | MetaCyc_GH5V_2546_MONOMER | -
MNXR13851_i | beta-D-glucose + alpha-D-glucose <-> alpha,alpha-trehalose + H2O | intracellular | 3.2.1.28 | MetaCyc_GH5V_2868_MONOMER | -
MNXR63785_i | H(+) + UDP + alpha,alpha-trehalose <-> D-glucopyranose + UDP-D-glucose(2-) | intracellular | - | MetaCyc_GH5V_2545_MONOMER | -
MNXR62592_i | alpha-maltotriose + glucan <-> D-glucopyranose + glucan | intracellular | 2.4.1.25 | MetaCyc_GH5V_2729_MONOMER | -
MNXR63367_i | a glucosylated glycogenin + UDP <-> a glucosylated glycogenin + UDP-D-glucose(2-) | intracellular | 2.4.1.11 | MetaCyc_GH5V_2732_MONOMER | -
MNXR36980_i | alpha,alpha-trehalose <-> beta-maltose | intracellular | 5.4.99.16 | MetaCyc_GH5V_2545_MONOMER | -
MNXR39720_i | H2O + alpha-maltotriose <-> beta-maltose + alpha-D-glucose | intracellular | 3.2.1.20 | MetaCyc_GH5V_2323_MONOMER | -
MNXR39733_i | beta-D-glucose + alpha-maltoheptaose <-> alpha-maltohexaose + beta-maltose | intracellular | - | MetaCyc_GH5V_2729_MONOMER | -
MNXR39730_i | beta-D-glucose + alpha-maltotetraose <-> alpha-maltotriose + beta-maltose | intracellular | 2.4.1.25 | MetaCyc_GH5V_2729_MONOMER | -
MNXR39737_i | alpha-maltotriose + alpha-D-glucose 1-phosphate(2-) <-> alpha-maltotetraose + phosphate | intracellular | 2.4.1.1 | MetaCyc_GH5V_929_MONOMER | -
MNXR63884_i | H2O + limit dextrin <-> alpha-maltotetraose + a debranched limit dextrin | intracellular | 3.2.1.33 | MetaCyc_GH5V_2726_MONOMER | -
MNXR23576_i | H2O + a debranched limit dextrin <-> beta-D-glucose | intracellular | 3.2.1.3 | MetaCyc_GH5V_1811_MONOMER | -
MNXR19760_i | H2O + glycogen <-> beta-D-glucose + glycogen | intracellular | 3.2.1.3 | MetaCyc_GH5V_1811_MONOMER | -
MNXR19762_i | beta-D-glucose + a debranched limit dextrin <-> a limit dextrin with short branches + H2O | intracellular | 3.2.1.33 | - | -
MNXR63669_i | limit dextrin <-> a limit dextrin with short branches | intracellular | 2.4.1.25 | MetaCyc_GH5V_2729_MONOMER | -
MNXR19791_i | beta-D-glucose + a 1,4-β-D-glucan <-> a 1,4-β-D-glucan | intracellular | 3.2.1.74 | MetaCyc_GH5V_3182_MONOMER | -
MNXR63102_i | H2O + (R)-4-hydroxymandelonitrile beta-D-glucoside <-> beta-D-glucose + hydrogen cyanide + 4-hydroxybenzaldehyde | intracellular | 3.2.1.21 | MetaCyc_GH5V_3182_MONOMER | -
MNXR23025_i | H2O + cis-beta-D-glucosyl-2-hydroxycinnamate <-> beta-D-glucose + cis-2-coumarate | intracellular | 3.2.1.21 | MetaCyc_GH5V_3182_MONOMER | -
MNXR63103_i | H2O + linustatin <-> beta-D-glucose + linamarin | intracellular | 3.2.1.21 | MetaCyc_GH5V_3182_MONOMER | -
MNXR10073_i: cellobiose glucohydrolase | 2 beta-D-glucose <-> beta-cellobiose + H2O | intracellular | 3.2.1.108, 3.2.1.21, 3.2.1.74 | MetaCyc_GH5V_3182_MONOMER | -
MNXR63104_i | H2O + neolinustatin <-> beta-D-glucose + lotaustralin | intracellular | 3.2.1.21 | MetaCyc_GH5V_3182_MONOMER | -
MNXR49061_i | beta-D-glucose + a non glucosylated glucose acceptor <-> beta-D-glucoside + H2O | intracellular | 3.2.1.21 | MetaCyc_GH5V_3182_MONOMER | -
MNXR61973_i | limit dextrin + alpha-D-glucose 1-phosphate(2-) <-> glycogen + phosphate | intracellular | 2.4.1.1 | MetaCyc_GH5V_929_MONOMER | -
MNXR37145_i | alpha-maltotetraose + alpha-D-glucose 1-phosphate(2-) <-> glycogen + phosphate | intracellular | 2.4.1.1 | MetaCyc_GH5V_929_MONOMER | -
MNXR37839_i | alpha-D-glucose 1-phosphate(2-) <-> a debranched limit dextrin + phosphate | intracellular | 2.4.1.1 | MetaCyc_GH5V_929_MONOMER | -
MNXR14493_i | H2O + alpha-maltose <-> 2 alpha-D-glucose | intracellular | 3.2.1.107, 3.2.1.20, 3.2.1.22, 3.2.1.48, 3.2.1.84 | MetaCyc_GH5V_2323_MONOMER | -
MNXR62020_i | H2O + alpha-D-glucose <-> alpha-D-glucose + alpha-D-glucose | intracellular | 3.2.1.20 | MetaCyc_GH5V_2323_MONOMER | -
MNXR61972_i | ADP + alpha-D-glucose <-> ADP-D-glucose + alpha-D-glucose | intracellular | 2.4.1.21 | MetaCyc_GH5V_2732_MONOMER | -
MNXR22483_i | a long-linear glucan + alpha-D-glucose <-> a short glucan | intracellular | 2.4.1.25 | MetaCyc_GH5V_2729_MONOMER | -
MNXR22480_i | H2O + a long-linear glucan <-> a short glucan | intracellular | 3.2.1.1 | MetaCyc_GH5V_2546_MONOMER | -
MNXR63885_i | phosphate + alpha-D-glucose <-> alpha-D-glucose 1-phosphate(2-) + alpha-D-glucose | intracellular | 2.4.1.1 | MetaCyc_GH5V_929_MONOMER | -
MNXR37313_i | beta-D-glucose 1-phosphate(2-) <-> alpha-D-glucose 1-phosphate(2-) | intracellular | - | - | -
MNXR37560_i | a linear malto-oligosaccharide + phosphate <-> a linear malto-oligosaccharide + alpha-D-glucose 1-phosphate(2-) | intracellular | 2.4.1.1 | MetaCyc_GH5V_929_MONOMER | -
MNXR37629_i | a long-linear glucan + phosphate <-> a long-linear glucan + alpha-D-glucose 1-phosphate(2-) | intracellular | 2.4.1.1 | MetaCyc_GH5V_929_MONOMER | -
MNXR22478_i | starch + H2O <-> a large-branched glucan | intracellular | 3.2.1.1 | MetaCyc_GH5V_2546_MONOMER | -
MNXR20632_i | a phosphorylated isocitrate dehydrogenase + ADP <-> an isocitrate dehydrogenase + ATP | intracellular | 2.7.11.5 | MetaCyc_GH5V_3140_MONOMER | -
MNXR20037_i | a cis-Δ3-decenoyl-[acp] <-> a trans-Δ2-decenoyl-[acp] | intracellular | 5.3.3.14 | - | -
MNXR63871_i | ADP + single-stranded DNA + phosphate <-> a supercoiled duplex DNA + ATP | intracellular | - | MetaCyc_GH5V_79_MONOMER or MetaCyc_GH5V_164_MONOMER or MetaCyc_GH5V_1303_MONOMER or MetaCyc_GH5V_1520_MONOMER or MetaCyc_GH5V_2526_MONOMER or MetaCyc_GH5V_3120_MONOMER | -
MNXR8852_i: 1,2-diacyl-sn-glycerol-3-diphosphate phosphohydrolase | H2O + 1,2-diacyl-sn-glycerol 3-diphosphate <-> H(+) + a 1,2-diacylglycerol-3-phosphate + phosphate | intracellular | 3.1.3.81 | MetaCyc_GH5V_3104_MONOMER | -
MNXR24324_i | AMP + RNase II substrate with no poly-A tail <-> RNase II poly-A substrate mRNA | intracellular | 3.1.13.1 | MetaCyc_GH5V_2028_MONOMER or MetaCyc_GH5V_2070_MONOMER or MetaCyc_GH5V_2528_MONOMER | -
MNXR20038_i | a protein with correct disulfide bonds <-> a protein with incorrect disulfide bonds | intracellular | 5.3.4.1 | MetaCyc_GH5V_338_MONOMER | -
MNXR62226_i | glycolaldehyde + 2-amino-6-(hydroxymethyl)-7,8-dihydropteridin-4-ol <-> 7,8-dihydromonapterin | intracellular | 4.1.2.25 | MetaCyc_GH5V_3064_MONOMER | -
MNXR20373_i | H(+) + alpha-D-galactose 1-phosphate(2-) + ADP <-> ATP + alpha-D-galactose | intracellular | 2.7.1.6 | - | -
MNXR8754_i | beta-D-galactose <-> alpha-D-galactose | intracellular | 5.1.3.3, 5.1.3.- | MetaCyc_GH5V_2866_MONOMER | -
MNXR24217_i | a peptidoglycan polymer <-> a peptidoglycan polymer with GlcNAc end + a peptidoglycan polymer with 1,6-anhydromuropeptide end | intracellular | 3.2.1.- | MetaCyc_GH5V_189_MONOMER or MetaCyc_GH5V_2315_MONOMER or MetaCyc_GH5V_3051_MONOMER | -
MNXR61838_i | ATP + double-stranded DNA <-> a negatively supercoiled DNA + ADP + phosphate | intracellular | 5.99.1.3 | MetaCyc_GH5V_4_MONOMER or MetaCyc_GH5V_1394_MONOMER | -
MNXR20040_i | a negatively supercoiled DNA <-> a relaxed DNA | intracellular | 5.99.1.2 | MetaCyc_GH5V_268_MONOMER or MetaCyc_GH5V_656_MONOMER or MetaCyc_GH5V_734_MONOMER or MetaCyc_GH5V_1959_MONOMER or MetaCyc_GH5V_2039_MONOMER | -
MNXR20312_i | a protein with oxidized disulfide bonds <-> a protein with reduced sulfide groups | intracellular | - | MetaCyc_GH5V_2845_MONOMER or MetaCyc_GH5V_3049_MONOMER | -
MNXR49662_i | cellodextrin <-> cellulose + H2O | intracellular | 3.2.1.4 | MetaCyc_GH5V_262_MONOMER or MetaCyc_GH5V_263_MONOMER | -
MNXR63637_i | H(+) + an aminated amine donor + vanillin <-> vanillylamine + a deaminated amine donor | intracellular | 2.6.1.- | MetaCyc_GH5V_492_MONOMER or MetaCyc_GH5V_1351_MONOMER | -
MNXR11794_i: ATP:D-hexose 6-phosphotransferase | H(+) + D-hexose 6-phosphate + ADP <-> D-hexose + ATP | intracellular | 2.7.1.1 | MetaCyc_GH5V_1386_MONOMER or MetaCyc_GH5V_1958_MONOMER | -
MNXR20666_i | H2O + a protein-L-tyrosine phosphate <-> a [protein]-L-tyrosine + phosphate | intracellular | 3.1.3.48 | MetaCyc_GH5V_1345_MONOMER | -
MNXR48354_i | a tRNA pseudouridine38-40 <-> a tRNA uridine38-40 | intracellular | 5.4.99.12 | MetaCyc_GH5V_1930_MONOMER or MetaCyc_GH5V_1951_MONOMER | -
MNXR24216_i | 3-methyladenine + a DNA containing a purinic site <-> a DNA with alkylated adenine + H2O | intracellular | 3.2.2.20 | MetaCyc_GH5V_2481_MONOMER | -
MNXR19906_i | cleaved repressor LexA <-> repressor LexA | intracellular | 3.4.21.88 | MetaCyc_GH5V_1165_MONOMER or MetaCyc_GH5V_1273_MONOMER | -
MNXR19579_i | H(+) + a protein N-phospho-L-histidine + ADP <-> ATP + a [protein]-L-histidine | intracellular | 2.7.13.3 | MetaCyc_GH5V_1251_MONOMER | -
MNXR20329_i | H2O + polyphosphates <-> an oligophosphate | intracellular | 3.6.1.10 | MetaCyc_GH5V_1942_MONOMER | -
MNXR62919_i | H2O + phosphatidylglycerophosphate (1-octadecenoyl(9Z), 2-palmitoyl) <-> phosphate + 1-18:1-2-16:0-phosphatidylglycerol | intracellular | 3.1.3.27 | MetaCyc_GH5V_1919_MONOMER | -
MNXR9565_i | H(+) + H2O + guanidine + (S)-1-pyrroline-5-carboxylate <-> H(+) + N(omega)-hydroxyarginine | intracellular | 1.14.11.34 | - | -
MNXR24072_i | H(+) + 2-chloro-4-methyl-cis,cis-muconate <-> 5-chloro-3-methyl-cis-dienelactone | intracellular | - | MetaCyc_GH5V_2967_MONOMER | -
MNXR24228_i | GlcNAc-1,6-anhMurNAc-L-Ala-γ-D-Glu-DAP-D-Ala + H2O <-> N-acetyl-β-D-glucosamine(anhydrous)-N-acetylmuramate + L-alanyl-gamma-D-glutamyl-meso-diaminopimelate-D-alanine | intracellular | 3.5.1.28 | MetaCyc_GH5V_1191_MONOMER or MetaCyc_GH5V_2276_MONOMER or MetaCyc_GH5V_2963_MONOMER | -
MNXR63890_i | N-acetyl-beta-D-glucosamine + 1,6-anhydro-N-acetyl-beta-muramate <-> N-acetyl-β-D-glucosamine(anhydrous)-N-acetylmuramate + H2O | intracellular | 3.2.1.52 | MetaCyc_GH5V_2127_MONOMER | -
MNXR62606_i | H2O + Asn-tRNA(Asn) <-> 2 H(+) + L-asparagine zwitterion + tRNA(Asn) | intracellular | 3.1.1.29 | MetaCyc_GH5V_2419_MONOMER | -
MNXR61873_i | H2O + N-substituted aminoacyl-tRNA <-> an N-substituted amino acid + polynucleotide | intracellular | 3.1.1.29 | MetaCyc_GH5V_2419_MONOMER | -
MNXR63853_i | polynucleotide <-> tRNA containing 5,6-dihydrouridine | intracellular | - | MetaCyc_GH5V_837_MONOMER or MetaCyc_GH5V_2999_MONOMER | -
MNXR59540_i: L-Leucyl-tRNA:protein leucyltransferase | Leu-tRNA(Leu) + protein polypeptide chain <-> L-leucyl-protein + polynucleotide | intracellular | 2.3.2.6 | MetaCyc_GH5V_1706_MONOMER | -
MNXR9190_i | a tRNA pseudouridine55 <-> a tRNA uridine55 | intracellular | 5.4.99.25 | MetaCyc_GH5V_2357_MONOMER or MetaCyc_GH5V_2920_MONOMER | -
MNXR726_i: ATP:1,6-anhydro-N-acetylmuramate 6-phosphotransferase | H2O + 1,6-anhydro-N-acetyl-beta-muramate + ATP <-> H(+) + N-acetyl-beta-muramate 6-phosphate + ADP | intracellular | 2.7.1.170 | MetaCyc_GH5V_3002_MONOMER | -
MNXR49336_i | peptidylproline (ω = 180) <-> peptidylproline (ω = 0) | intracellular | 5.2.1.8 | MetaCyc_GH5V_1014_MONOMER or MetaCyc_GH5V_1117_MONOMER or MetaCyc_GH5V_1422_MONOMER or MetaCyc_GH5V_1666_MONOMER or MetaCyc_GH5V_1999_MONOMER or MetaCyc_GH5V_2231_MONOMER or MetaCyc_GH5V_2324_MONOMER or MetaCyc_GH5V_2368_MONOMER | -
MNXR63873_i | single-stranded DNA <-> a short RNA Segment | intracellular | 2.7.7.- | MetaCyc_GH5V_2898_MONOMER | -
MNXR37040_i: beta-Lactamhydrolase | beta-lactam + H2O <-> a substituted β-amino acid | intracellular | 3.5.2.6 | MetaCyc_GH5V_251_MONOMER or MetaCyc_GH5V_850_MONOMER or MetaCyc_GH5V_1082_MONOMER or MetaCyc_GH5V_2964_MONOMER or MetaCyc_GH5V_2985_MONOMER | -
MNXR24194_i | a DNA segment <-> a DNA segment in reverse orientation | intracellular | 5.99.1.- | MetaCyc_GH5V_1166_MONOMER | -
MNXR21362_i | 6-O-phosphono-D-glucono-1,5-lactone + a reduced cofactor F420 <-> beta-D-glucose 6-phosphate(2-) + an oxidized factor F420 | intracellular | 1.1.98.2 | MetaCyc_GH5V_68_MONOMER | -
MNXR20475_i | H(+) + a kanamycin-3-phosphate + ADP <-> kanamycins + ATP | intracellular | 2.7.1.95 | MetaCyc_GH5V_1136_MONOMER | -
MNXR21669_i | H2O + 5-chloro-4-hydroxy-2-oxopentanoate <-> 5-chloro-5-deoxy-D-ribonate | intracellular | 4.2.1.- | MetaCyc_GH5V_44_MONOMER | -
MNXR63859_i | double-stranded DNA <-> a 5'-phosphooligonucleotide | intracellular | 3.1.11.5 | MetaCyc_GH5V_36_MONOMER or MetaCyc_GH5V_37_MONOMER or MetaCyc_GH5V_38_MONOMER | -
MNXR61727_i | H2O + a (1→4)-β-D-xylan <-> xylotetraose | intracellular | 3.2.1.8 | MetaCyc_GH5V_1799_MONOMER | -
MNXR61705_i | H2O + xylotetraose <-> beta-D-xylose | intracellular | 3.2.1.37 | MetaCyc_GH5V_3182_MONOMER | -
MNXR20567_i | H(+) + N-acetyl-D-glucosamine 6-phosphate + ADP <-> N-acetyl-beta-D-glucosamine + ATP | intracellular | 2.7.1.59 | - | -
MNXR49556_i | an epoxyqueuosine34 in tRNA <-> queuosine at position 34 of a tRNA | intracellular | - | MetaCyc_GH5V_1188_MONOMER | -
MNXR24435_i | trehalose-cis-keto-mono-mycolate + phosphate <-> 6-O-cis-keto-mycolyl-trehalose-6-phosphate + H2O | intracellular | 3.1.3.12 | MetaCyc_GH5V_2793_MONOMER | -
MNXR24432_i | alpha,alpha'-trehalose 6-mycolate + phosphate <-> 6-O-mycolyl-trehalose-6-phosphate + H2O | intracellular | 3.1.3.12 | MetaCyc_GH5V_2793_MONOMER | -
MNXR24436_i | trehalose-trans-keto-mono-mycolate + phosphate <-> 6-O-trans-keto-mycolyl-trehalose-6-phosphate + H2O | intracellular | 3.1.3.12 | MetaCyc_GH5V_2793_MONOMER | -
MNXR63918_i | H2O + 3-trans,5-cis-tetradecadienoyl-CoA <-> H(+) + CoA + 3-trans,5-cis-tetradecadienoate | intracellular | 3.1.2.- | MetaCyc_GH5V_1041_MONOMER | -
MNXR24433_i | trehalose-cis-methoxy-mono-mycolate + phosphate <-> 6-O-cis-methoxy-mycolyl-trehalose-6-phosphate + H2O | intracellular | 3.1.3.12 | MetaCyc_GH5V_2793_MONOMER | -
MNXR24434_i | trehalose-trans-methoxy-mono-mycolate + phosphate <-> 6-O-trans-methoxy-mycolyl-trehalose-6-phosphate + H2O | intracellular | 3.1.3.12 | MetaCyc_GH5V_2793_MONOMER | -
MNXR61895_i | H2O + crotonobetainyl-CoA <-> L-carnitinyl-CoA | intracellular | 4.2.1.- | MetaCyc_GH5V_2000_MONOMER | -
MNXR61823_i | H(+) + benzoate + 2-Hydroxy-2,4-pentadienoate <-> 2,6-dioxo-6-phenylhexa-3-enoate + H2O | intracellular | 3.7.1.8 | MetaCyc_GH5V_1697_MONOMER | -
MNXR62925_i | 2,6-dioxo-6-phenylhexa-3-enoate <-> 2,6-Dioxo-6-phenylhexa-3-enoate | intracellular | - | - | -
MNXR58022_i | H2O + 1D-myo-inositol 6-phosphate(2-) <-> myo-inositol + phosphate | intracellular | 3.1.3.25 | MetaCyc_GH5V_982_MONOMER | -
MNXR62244_i | myo-inositol + phosphate <-> 1D-myo-inositol (5)-monophosphate + H2O | intracellular | 3.1.3.25 | MetaCyc_GH5V_982_MONOMER | -
MNXR37344_i | H2O + myo-inositol monophosphate <-> myo-inositol + phosphate | intracellular | 3.1.3.25 | MetaCyc_GH5V_982_MONOMER | -
MNXR63326_i | H2O + 1D-myo-inositol (2) monophosphate <-> myo-inositol + phosphate | intracellular | - | - | -
MNXR23552_i | (Z)-but-2-ene-1,2,3-tricarboxylate <-> trans-2-methylaconitate | intracellular | - | - | -
MNXR24206_i | an insertion sequence element IS30 <-> an insertion sequence IS30 with integrated transposon | intracellular | 2.7.7.- | MetaCyc_GH5V_730_MONOMER or MetaCyc_GH5V_996_MONOMER or MetaCyc_GH5V_1318_MONOMER or MetaCyc_GH5V_2097_MONOMER or MetaCyc_GH5V_2746_MONOMER or MetaCyc_GH5V_2748_MONOMER | -
MNXR24190_i | a 3' half-tRNA molecule with a hydroxyl on its 5' end <-> a ligated tRNA | intracellular | 6.5.1.- | MetaCyc_GH5V_1643_MONOMER | -
MNXR300_i: D-arabinose-5-phosphate aldose-ketose-isomerase | D-arabinose 5-phosphate <-> D-ribulose 5-phosphate(2-) | intracellular | 5.3.1.13 | MetaCyc_GH5V_936_MONOMER | -
RXN-14006 | S-methyl-5-thio-D-ribulose 1-phosphate(2-) <-> 1-methylthio-xylulose 5-phosphate: C6H11O7PS | intracellular | - | - | -
MNXR61477_i | H2O + an (S)-2-haloacid <-> (R)-2-hydroxyacid + halide | intracellular | 3.8.1.10, 3.8.1.2 | MetaCyc_GH5V_2715_MONOMER | -
MNXR61712_i | an N-acetyl-β-D-hexosaminide + H2O <-> an N-acetyl-β-D-hexosamine + A | intracellular | 3.2.1.52 | MetaCyc_GH5V_2127_MONOMER | -
MNXR62415_i | H2O + an N-acetyl-D-galactosalaminyl-[glycoprotein] <-> Polysaccharide + N-acetyl-beta-D-galactosamine | intracellular | 3.2.1.52 | MetaCyc_GH5V_2127_MONOMER | -
MNXR62645_i | H2O + beta-D-GlcpNAc-(1->4)-beta-D-GlcpNAc-(1->4)-beta-D-GlcpNAc <-> N-acetyl-D-glucosamine + N,N'-diacetylchitobiose | intracellular | 3.2.1.52 | MetaCyc_GH5V_2127_MONOMER | -
MNXR20621_i | 2 H2O + 2 a phenoxyl radical of a phenolic donor <-> a phenolic donor + hydrogen peroxide | intracellular | 1.11.1.7 | MetaCyc_GH5V_853_MONOMER | -
MNXR21218_i | H2O + phenoxy radical VI <-> 2 H(+) + phenoxy radical VII + hydrogen peroxide | intracellular | 1.11.2.- | MetaCyc_GH5V_853_MONOMER | -
MNXR9193_i | a tRNA pseudouridine32 <-> a tRNA uridine32 | intracellular | 5.4.99.28 | MetaCyc_GH5V_820_MONOMER or MetaCyc_GH5V_3186_MONOMER | -
MNXR9197_i | a 23S rRNA pseudouridine2457 <-> a 23S rRNA uridine2457 | intracellular | 5.4.99.20 | MetaCyc_GH5V_820_MONOMER or MetaCyc_GH5V_3186_MONOMER | -
MNXR21219_i | H2O + phenoxy radical VI <-> phenoxy radical VIII + hydrogen peroxide | intracellular | 1.11.2.- | MetaCyc_GH5V_853_MONOMER | -
MNXR9199_i | a pseudouridine2605 in 23S rRNA <-> a 23S rRNA uridine2605 | intracellular | 5.4.99.22 | MetaCyc_GH5V_820_MONOMER or MetaCyc_GH5V_3186_MONOMER | -
MNXR21745_i | a 23S rRNA pseudouridine955/2504/2580 <-> a 23S rRNA uridine955/2504/2580 | intracellular | 5.4.99.24 | MetaCyc_GH5V_820_MONOMER or MetaCyc_GH5V_3186_MONOMER | -
MNXR9198_i | a 23S rRNA pseudouridine2604 <-> a uridine2604 in 23S rRNA | intracellular | 5.4.99.21 | MetaCyc_GH5V_820_MONOMER or MetaCyc_GH5V_3186_MONOMER | -
MNXR21744_i | a 23S rRNA pseudouridine1911/1915/1917 <-> a 23S rRNA uridine1911/1915/1917 | intracellular | 5.4.99.23 | MetaCyc_GH5V_820_MONOMER or MetaCyc_GH5V_3186_MONOMER | -
MNXR19655_i | DNA combined with exogenous DNA to form a recombinational junction <-> resolution of recombinational junction formation of two intact strands | intracellular | 3.1.22.4 | MetaCyc_GH5V_777_MONOMER | -
MNXR61929_i | cyclobutadipyrimidine <-> DNA-Adjacent-Pyrimidines | intracellular | 4.1.99.3 | MetaCyc_GH5V_1521_MONOMER | -
BIOMASS_REACTION | glycine + L-tyrosine zwitterion + L-aspartate(1-) + L-lysinium(1+) + L-threonine zwitterion + L-isoleucine zwitterion + L-leucine zwitterion + L-valine zwitterion + L-argininium(1+) + L-asparagine zwitterion + glutamate(1-) + L-glutamine zwitterion + L-proline + L-histidine zwitterion + L-alanine zwitterion + L-serine + L-cysteine zwitterion + L-methionine zwitterion + L-phenylalanine + L-tryptophan zwitterion + AMP + GMP(3-) + CMP + UMP(2-) + dAMP + dGMP(2-) + dCMP(2-) + dTMP + glycogen + ATP -> ADP + phosphate + biomass | biomass | - | - | -
MNXR20759_i | H(+) + 5-(methylsulfanyl)-2,3-dioxopentyl phosphate(2-) <-> 5-(methylsulfanyl)-2,3-dioxopentyl phosphate(2-) | intracellular | 5.3.2.5 | MetaCyc_GH5V_1782_MONOMER | -
MNXR59119_i: ATP:protein phosphotransferase | ATP + protein polypeptide chain <-> a phosphoprotein + ADP | intracellular | 2.7.1.13, 2.7.11.1, 2.7.11.10, 2.7.11.11, 2.7.11.12, 2.7.11.13, 2.7.11.17, 2.7.11.21, 2.7.11.22, 2.7.11.24, 2.7.11.25, 2.7.11.30, 2.7.11.8, 2.7.11.9, 2.7.12.1, 2.7.12.2 | MetaCyc_GH5V_929_MONOMER or MetaCyc_GH5V_2497_MONOMER | -
MNXR59120_i: Phosphoprotein phosphohydrolase | H2O + a phosphoprotein <-> protein polypeptide chain + phosphate | intracellular | 3.1.3.16 | MetaCyc_GH5V_2224_MONOMER | -
MNXR61880_i | protein polypeptide chain + Arg-tRNA(Arg) <-> tRNA(Arg) + a [protein]-L-arginine | intracellular | 2.3.2.8 | MetaCyc_GH5V_1037_MONOMER | -
MNXR20651_i | ATP + long chain polyphosphate <-> long chain polyphosphate + ADP | intracellular | 2.7.4.1 | MetaCyc_GH5V_2261_MONOMER or MetaCyc_GH5V_2430_MONOMER | -
MNXR20341_i | H2O + long chain polyphosphate <-> long chain polyphosphate + phosphate | intracellular | 3.6.1.11 | MetaCyc_GH5V_2262_MONOMER | -
MNXR61633_i | (R)-3-hydroxybutanoate + a poly-β-hydroxybutyrate <-> H2O + a poly-β-hydroxybutyrate | intracellular | 3.1.1.75 | MetaCyc_GH5V_1106_MONOMER | -
MNXR19827_i | polypeptide <-> 2 polypeptide | intracellular | 3.4.11.-, 3.4.11.2, 3.4.21.- | MetaCyc_GH5V_409_MONOMER or MetaCyc_GH5V_2268_MONOMER or MetaCyc_GH5V_2137_MONOMER | -
MNXR63593_i | hydrogen peroxide + 2 Betanidin <-> betanidin quinone + 2 H2O + Betanidin | intracellular | 1.11.1.7 | MetaCyc_GH5V_853_MONOMER | -